One subsystem of Model Exported from COBRA Toolbox (emilpaulitz/PCM), a genome-scale metabolic model of an organism or community that the file does not name: 10 reactions and 3 genes.

1. Phosphoglucomutase, EC 5.4.2.2
   beta-D-glucose 6-phosphate -> Glucose 1-phosphate  (chloroplast)
   Genes: ATAre_2_5G50170
   KEGG R08639

2. Phosphoglucomutase (reversible), EC 5.4.2.2
   Glucose 1-phosphate -> beta-D-glucose 6-phosphate  (chloroplast)
   Genes: ATAre_2_5G50170
   KEGG R08639

3. alpha-D-glucose 1,6-phosphomutase, EC 5.4.2.2
   2 H+, proton + Glucose 1-phosphate -> D-Glucose 6-phosphate  (chloroplast)
   Genes: ATAre_2_5G50170

4. alpha-D-glucose 1,6-phosphomutase (reversible), EC 5.4.2.2
   D-Glucose 6-phosphate -> 2 H+, proton + Glucose 1-phosphate  (chloroplast)
   Genes: ATAre_2_5G50170

5. UDPG pyrophosphorylase, EC 2.7.7.9
   Uridine triphosphate + H+, proton + Glucose 1-phosphate -> Diphosphate, Pyrophosphate + UDP-Glucose  (chloroplast)
   Genes: ATAre_2_3G51170
   KEGG R00289

6. UDPG pyrophosphorylase (reversible), EC 2.7.7.9
   Diphosphate, Pyrophosphate + UDP-Glucose -> Uridine triphosphate + H+, proton + Glucose 1-phosphate  (chloroplast)
   Genes: ATAre_2_3G51170
   KEGG R00289

7. UDP-glucose:D-fructose-6-phosphate 2-alpha-D-glucosyltransferase
   UDP-Glucose + D-Fructose 6-phosphate -> Uridine diphosphate + H+, proton + Sucrose 6'-phosphate  (chloroplast)
   Note: Evidence and GPR from Uniprot or BRENDA

8. sucrose-6F-phosphate phosphohydrolase
   H2O, water + Sucrose 6'-phosphate -> Orthophosphate + 2 H+, proton + Sucrose  (chloroplast)
   Note: Evidence and GPR from Uniprot or BRENDA

9. alpha-D-Glucose 6-phosphate ketol-isomerase, EC 5.3.1.9
   alpha-D-Glucose 6-phosphate -> D-Fructose 6-phosphate  (chloroplast)
   Genes: ATAre_2_4G31440

10. alpha-D-Glucose 6-phosphate ketol-isomerase (reversible), EC 5.3.1.9
   D-Fructose 6-phosphate -> alpha-D-Glucose 6-phosphate  (chloroplast)
   Genes: ATAre_2_4G31440

Subsystem: MetaCyc:sucrose biosynthesis II